reductive TCA cycle II in an organism or community that the file does not name
Subsystem of bin1 (pavan-kumar-s/community_modelling), a genome-scale metabolic model of an organism or community that the file does not name. It holds 19 reactions and 19 genes.

reaction | equation | compartment | EC | gene rule | PMID
rxn00248_c0: (S)-malate:NAD+ oxidoreductase | NAD + L-Malate <=> H+ + NADH + Oxaloacetate | cytosol | 1.1.1.37 | NODE_2_751200_750325 | -
rxn00259_c0: (3S)-citryl-CoA oxaloacetate-lyase (acetyl-CoA-forming) | (3S)-Citryl-CoA <=> H+ + Acetyl-CoA + Oxaloacetate | cytosol | 4.1.3.34 | NODE_5_183316_184839 and NODE_5_182439_183302 | -
rxn05938_c0: pyruvate ferredoxin oxidoreductase | H+ + CO2 + Acetyl-CoA + 2 Reducedferredoxin <=> Pyruvate + CoA + 2 Oxidizedferredoxin | cytosol | 1.2.7.1 | NODE_1_804922_801368 | -
rxn00799_c0: (S)-malate hydro-lyase (fumarate-forming) | L-Malate <=> H2O + Fumarate | cytosol | 4.2.1.2 | NODE_1_1316940_1315297 or NODE_1_1283413_1285056 or NODE_1_1315149_1313761 or NODE_7_130583_129150 | -
rxn08527_c0: fumarate reductase | Fumarate + Menaquinol 8 => Succinate + Menaquinone 8 | cytosol | 1.3.5.1 | (NODE_3_500355_501068 or NODE_3_498573_500336 or NODE_7_152855_151212) and NODE_7_150429_150037 | -
rxn00285_c0: Succinate:CoA ligase (ADP-forming) | ATP + CoA + Succinate <=> Phosphate + ADP + Succinyl-CoA | cytosol | 6.2.1.5 | NODE_3_506691_507557 and NODE_3_505525_506688 | -
rxn13706_c0: succinate dehydrogenase (menaquinol 7:0 proton) | Fumarate [cytosol] + mql7 [extracellular space] <=> Succinate [cytosol] + Menaquinone 7 [extracellular space] | several | 1.3.5.1 | (NODE_3_500355_501068 or NODE_3_498573_500336 or NODE_7_152855_151212) and NODE_7_150429_150037 | -
rxn08528_c0: fumarate reductase | Fumarate + 2-Demethylmenaquinol 8 => Succinate + 2-Demethylmenaquinone 8 | cytosol | 1.3.5.1 | (NODE_3_500355_501068 or NODE_3_498573_500336 or NODE_7_152855_151212) and NODE_7_150429_150037 | -
rxn10619_c0: fumarate reductase | Fumarate + Menaquinol6 => Succinate + Menaquinone6 | cytosol | 1.3.5.4 | (NODE_3_498573_500336 or NODE_7_152855_151212) and NODE_7_150429_150037 | -
rxn13707_c0: succinate dehydrogenase (methylmenaquinol 7: 0proton) | Fumarate [cytosol] + methymenaquinol 7 [extracellular space] => Succinate [cytosol] + methylmenaquinone 7 [extracellular space] | several | 1.3.5.1 | (NODE_3_500355_501068 or NODE_3_498573_500336 or NODE_7_152855_151212) and NODE_7_150429_150037 | -
rxn00973_c0: citrate hydroxymutase | Citrate <=> Isocitrate | cytosol | 4.2.1.3, 4.2.1.4 | (NODE_1_668394_671063 or NODE_5_295166_297760) and NODE_5_169580_171742 | -
rxn01388_c0: isocitrate hydro-lyase (cis-aconitate-forming) | Isocitrate <=> H2O + cis-Aconitate | cytosol | 4.2.1.3, 4.2.1.4 | (NODE_1_668394_671063 or NODE_5_295166_297760) and NODE_5_169580_171742 | -
rxn00974_c0: citrate hydro-lyase (cis-aconitate-forming) | Citrate <=> H2O + cis-Aconitate | cytosol | 4.2.1.3, 4.2.1.4 | (NODE_1_668394_671063 or NODE_5_295166_297760) and NODE_5_169580_171742 | -
rxn15280_c0: isocitrate hydro-lyase (cis-aconitate-forming) | D-threo-Isocitric acid <=> H2O + cis-Aconitate | cytosol | 4.2.1.3, 4.2.1.4 | (NODE_1_668394_671063 or NODE_5_295166_297760) and NODE_5_169580_171742 | -
rxn15281_c0: isocitrate hydro-lyase (cis-aconitate-forming) | D-erythro-Isocitric acid <=> H2O + cis-Aconitate | cytosol | 4.2.1.3, 4.2.1.4 | (NODE_1_668394_671063 or NODE_5_295166_297760) and NODE_5_169580_171742 | -
rxn01731_c0: Itaconate:CoA ligase (ADP-forming) | H+ + ATP + CoA + Itaconate <=> Phosphate + ADP + Itaconyl-CoA | cytosol | 6.2.1.5 | NODE_3_506691_507557 and NODE_3_505525_506688 | -
rxn11735_c0: rxn11735 | ATP + 2-Oxoglutarate + H2CO3 => Phosphate + H+ + ADP + Oxalosuccinate | cytosol | 6.4.1.7 | NODE_2_774186_775529 and NODE_5_179069_177306 | -
rxn15171_c0: citrate hydroxymutase | Citrate <=> D-threo-Isocitric acid | cytosol | 4.2.1.3, 4.2.1.4 | (NODE_1_668394_671063 or NODE_5_295166_297760) and NODE_5_169580_171742 | -
rxn15172_c0: citrate hydroxymutase | Citrate <=> D-erythro-Isocitric acid | cytosol | 4.2.1.3, 4.2.1.4 | (NODE_1_668394_671063 or NODE_5_295166_297760) and NODE_5_169580_171742 | -

Genes: NODE_2_751200_750325, NODE_5_183316_184839, NODE_5_182439_183302, NODE_3_506691_507557, NODE_3_505525_506688, NODE_1_1316940_1315297, NODE_1_1283413_1285056, NODE_1_1315149_1313761, NODE_7_130583_129150, NODE_1_668394_671063, NODE_5_295166_297760, NODE_5_169580_171742, NODE_1_804922_801368, NODE_3_500355_501068, NODE_3_498573_500336, NODE_7_152855_151212, NODE_7_150429_150037, NODE_2_774186_775529, NODE_5_179069_177306